Valine Biosynthesis (PW684754)

Organism: Escherichia sp. 4_1_40B
Category: Metabolic
Propagated by homology from PW000812

Description:
The pathway of valine biosynthesis starts with pyruvic acid interacting with a hydrogen ion through a acetolactate synthase / acetohydroxybutanoate synthase or a acetohydroxybutanoate synthase / acetolactate synthase resulting in the release of carbon dioxide and (S)-2-acetolactate. The latter compound then interacts with a hydrogen ion through an NADPH driven acetohydroxy acid isomeroreductase resulting in the release of a NADP and an (R) 2,3-dihydroxy-3-methylvalerate. The latter compound is then dehydrated by a dihydroxy acid dehydratase resulting in the release of water and isovaleric acid. Isovaleric acid interacts with an L-glutamic acid through a Valine Transaminase resulting in a oxoglutaric acid and an L-valine. L-valine is then transported into the periplasmic space through a L-valine efflux transporter.